# De Novo Triacylglycerol Biosynthesis TG(a-25:0/21:0/i-24:0) (PW164869)

Organism: Bos taurus
Category: Metabolic
Propagated by homology from PW039957

## Reactions among these elements
1. Dihydroxyacetone phosphate + NADH => Glycerol 3-phosphate + NAD; catalysed by Glycerol-3-phosphate dehydrogenase [NAD(+)], cytoplasmic (GPD1)
2. Anteisopentacosanoyl-CoA + Glycerol 3-phosphate => Coenzyme A + LysoPA(a-25:0/0:0); catalysed by Glycerol-3-phosphate acyltransferase (GNPAT)
3. LysoPA(a-25:0/0:0) + Heneicosanoyl-CoA => Coenzyme A + PA(a-25:0/21:0); catalysed by 1-Acyl-sn-glycerol-3-phosphate acyltransferase
4. PA(a-25:0/21:0) + Water => DG(a-25:0/21:0/0:0) + Phosphate; catalysed by Phosphatidate phosphatase
5. DG(a-25:0/21:0/0:0) + Isotetracosanoyl-CoA => TG(a-25:0/21:0/i-24:0) + Coenzyme A; catalysed by Diacylglycerol O-acyltransferase

## Proteins
Glycerol-3-phosphate dehydrogenase [NAD(+)], cytoplasmic (GPD1, Q5EA88)

## Metabolites
Anteisopentacosanoyl-CoA; Coenzyme A; DG(a-25:0/21:0/0:0); Dihydroxyacetone phosphate; Glycerol 3-phosphate; Heneicosanoyl-CoA; Hydrogen Ion; Isotetracosanoyl-CoA; LysoPA(a-25:0/0:0); NAD; NADH; PA(a-25:0/21:0); Phosphate; TG(a-25:0/21:0/i-24:0); Water

## Description
A triglyceride (TG, triacylglycerol, TAG, or triacylglyceride) is an ester derived from glycerol and three fatty acids. Triglycerides are the main constituents of body fat in humans and other animals, as well as vegetable fat. They are also present in the blood to enable the bidirectional transference of adipose fat and blood glucose from the liver, and are a major component of human skin oils. (Wikipedia) De novo biosynthesis of triglycerides is also known as the phosphatidic acid pathway, and it is mainly associated with the liver and adipose tissue. All membrane-localized enzymes are coloured dark green in the image. First, dihydroxyacetone phosphate (or glycerone phosphate) from glycolysis is used by the cytosolic enzyme glycerol-3-phosphate dehydrogenase [NAD(+)] to synthesize sn-glycerol 3-phosphate. Second, the mitochondrial outer membrane enzyme glycerol-3-phosphate acyltransferase esterifies an acyl-group to the sn-1 position of sn-glycerol 3-phosphate to form 1-acyl-sn-glycerol 3-phosphate (lysophosphatidic acid or LPA). The next three steps are localized to the endoplasmic reticulum membrane. The enzyme 1-acyl-sn-glycerol-3-phosphate acyltransferase converts LPA into phosphatidic acid (1,2-diacyl-sn-glycerol 3-phosphate) by esterifying an acyl-group to the sn-2 position of the glycerol backbone. Next, magnesium-dependent phosphatidate phosphatase catalyzes the conversion of phosphatidic acid into diacylglycerol. Last, the enzyme diacylglycerol O-acyltransferase synthesizes triacylglycerol from diacylglycerol and a fatty acyl-CoA.